One subsystem of filtered-Reactions.tbl (DriesClose/Validation-PaRMMoSaHN), a genome-scale metabolic model of an organism or community that the file does not name: 7 reactions and 7 genes.

- H2O + L-Cysteine -> H+ + Pyruvate + NH3 + H2S in the cytosol. L-Cysteine hydrogen-sulfide-lyase (deaminating; pyruvate-forming) (EC 4.4.1.1, 4.2.1.15), encoded by HFBJIN_01355 or HFBJIN_01360 or HFBJIN_03310 or HFBJIN_03375 or HFBJIN_03410 or HFBJIN_04290 or HFBJIN_18215. KEGG R00782; MetaNetX MNXR96994.
- H2O + L-Cystine <-> Pyruvate + NH3 + Thiocysteine in the cytosol. L-Cystine L-Cysteine-lyase (deaminating) (EC 4.4.1.1, 4.2.1.15), encoded by HFBJIN_01355 or HFBJIN_01360 or HFBJIN_03310 or HFBJIN_03375 or HFBJIN_03410 or HFBJIN_04290 or HFBJIN_18215. KEGG R02408; MetaNetX MNXR96943.
- H2O + Cystathionine -> Pyruvate + NH3 + Homocysteine in the cytosol. Cystathionine L-homocysteine-lyase (deaminating) (EC 4.4.1.13, 4.4.1.6, 4.4.1.8), encoded by HFBJIN_01355 or HFBJIN_03310 or HFBJIN_03375 or HFBJIN_03410 or HFBJIN_04290 or HFBJIN_18215.
- H2O + Selenocystathionine -> Pyruvate + NH3 + Selenohomocysteine in the cytosol. Selenocystathionine L-homocysteine-lyase (deaminating) (EC 4.4.1.13, 4.4.1.6, 4.4.1.8), encoded by HFBJIN_01355 or HFBJIN_03310 or HFBJIN_03375 or HFBJIN_03410 or HFBJIN_04290 or HFBJIN_18215. KEGG R04941; MetaNetX MNXR104316.
- H2O + H+ + S-Alkyl-L-cysteine -> Pyruvate + NH3 + Alkyl thiol in the cytosol. S-Alkyl-L-cysteine alkylthiol-lyase (deaminating) (EC 4.4.1.13, 4.4.1.6, 4.4.1.8), encoded by HFBJIN_01355 or HFBJIN_03310 or HFBJIN_03375 or HFBJIN_03410 or HFBJIN_04290 or HFBJIN_18215. KEGG R02953; MetaNetX MNXR107849.
- H2O + H+ + S-Aryl-L-cysteine -> Pyruvate + NH3 + RSH in the cytosol. RS-CH2-CH(NH3+)COO- thiol-lyase (deaminating) (EC 4.4.1.13, 4.4.1.6, 4.4.1.8), encoded by HFBJIN_01355 or HFBJIN_03310 or HFBJIN_03375 or HFBJIN_03410 or HFBJIN_04290 or HFBJIN_18215. KEGG R03528; MetaNetX MNXR108231.
- H2O + (2R)-2-azaniumyl-4-{[(2R)-2-azaniumyl-2-carboxylatoethyl]sulfanyl}butanoate -> Pyruvate + NH3 + Homocysteine in the cytosol. L-cystathionine L-homocysteine-lyase (deaminating; pyruvate-forming) (EC 4.4.1.13, 4.4.1.6, 4.4.1.8), encoded by HFBJIN_01355 or HFBJIN_03310 or HFBJIN_03375 or HFBJIN_03410 or HFBJIN_04290 or HFBJIN_18215.

Genes: HFBJIN_01355, HFBJIN_01360, HFBJIN_03310, HFBJIN_03375, HFBJIN_03410, HFBJIN_04290, HFBJIN_18215

Subsystem: glucosinolate biosynthesis from trihomomethionine